2702.328 (emmamglass/bacterialvaginosis_interactions): Valine, leucine and isoleucine degradation
Organism: Gardnerella vaginalis
4 reactions and 3 genes.
The model file names no subsystems; reactions are grouped by the subsystem or pathway that their identifiers have in BiGG, VMH, KEGG or MetaCyc, so a group may be only a fragment of its pathway.
Gene identifiers with a prefix, such as gvg:HMPREF0421_21230, appear to be sequence matches in KEGG and can belong to other species.

reaction | equation | compartment | EC | gene rule | PMID
Propionyl-Coa Carboxylase | ATP + Propionyl-CoA + H2CO3 → D-methylmalonyl-CoA + ADP + Phosphate + H+ | cytosol | 6.4.1.3 | gvg:HMPREF0421_21230 or gvh:HMPREF9231_0304 | -
Valine Transaminase | L-Valine + 2-Oxoglutarate ⇌ 3-Methyl-2-oxobutanoate + L-Glutamate | cytosol | 2.6.1.42, 2.6.1.6 | gvg:HMPREF0421_20722 | -
Isoleucine Transaminase | L-Isoleucine + 2-Oxoglutarate ⇌ 3MOP + L-Glutamate | cytosol | 2.6.1.42 | gvg:HMPREF0421_20722 | -
BRANCHED-CHAINAMINOTRANSFERLEU-RXN | L-Leucine + 2-Oxoglutarate ⇌ 4MOP + L-Glutamate | cytosol | 2.6.1.42, 2.6.1.6, 2.6.1.67 | gvg:HMPREF0421_20722 | -